Transport reactions in Homo sapiens (part 7 of 23)
Subsystem of blankName (saracardoso/Metabolic_Models), a genome-scale metabolic model of Homo sapiens. It holds 4034 reactions and 586 genes.

877. MAR05499
   glutamine [cytosol] + isoleucine [extracellular] → glutamine [extracellular] + isoleucine [cytosol]
   Genes: SLC7A5
   Evidence: PMID 14770309, 14770310
   MetaNetX MNXR105538 Closed in the default model.

878. MAR05629
   glutamine [extracellular] + Na+ [extracellular] + threonine [cytosol] → glutamine [cytosol] + Na+ [cytosol] + threonine [extracellular]
   Genes: SLC7A6 or SLC1A5
   Evidence: PMID 14770309, 14770310
   MetaNetX MNXR100255 Closed in the default model.

879. MAR05634
   glutamine [cytosol] + Na+ [extracellular] + serine [extracellular] → glutamine [extracellular] + Na+ [cytosol] + serine [cytosol]
   Genes: SLC7A6 or SLC1A5
   Evidence: PMID 14770309, 14770310
   MetaNetX MNXR104340 Closed in the default model.

880. MAR05630
   glutamine [extracellular] + homoserine [cytosol] + Na+ [extracellular] → glutamine [cytosol] + homoserine [extracellular] + Na+ [cytosol]
   Genes: SLC7A6 or SLC7A5
   Evidence: PMID 14770309, 14770310
   MetaNetX MNXR105647 Closed in the default model.

881. MAR05649
   glutamine [cytosol] + methionine [extracellular] + Na+ [extracellular] → glutamine [extracellular] + methionine [cytosol] + Na+ [cytosol]
   Genes: SLC7A6 or SLC7A5
   Evidence: PMID 14770309, 14770310
   MetaNetX MNXR105661 Closed in the default model.

882. MAR05631
   glutamine [extracellular] + isoleucine [cytosol] + Na+ [extracellular] → glutamine [cytosol] + isoleucine [extracellular] + Na+ [cytosol]
   Genes: SLC7A6 or SLC7A5
   Evidence: PMID 14770309, 14770310
   MetaNetX MNXR105648 Closed in the default model.

883. MAR05664
   glutamine [cytosol] + Na+ [extracellular] + tryptophan [extracellular] → glutamine [extracellular] + Na+ [cytosol] + tryptophan [cytosol]
   Genes: SLC7A6 or SLC7A5
   Evidence: PMID 14770309, 14770310
   MetaNetX MNXR105676 Closed in the default model.

884. MAR05837
   glutamine [extracellular] + lysine [cytosol] + Na+ [extracellular] → glutamine [cytosol] + lysine [extracellular] + Na+ [cytosol]
   Genes: SLC7A6
   Evidence: PMID 14770309, 14770310
   MetaNetX MNXR105834 Closed in the default model.

885. MAR05679
   glutamine [cytosol] + Na+ [extracellular] + phenylalanine [extracellular] → glutamine [extracellular] + Na+ [cytosol] + phenylalanine [cytosol]
   Genes: SLC7A6
   Evidence: PMID 14770309, 14770310
   MetaNetX MNXR105691 Closed in the default model.

886. MAR05839
   glutamine [extracellular] + Na+ [extracellular] + ornithine [cytosol] → glutamine [cytosol] + Na+ [cytosol] + ornithine [extracellular]
   Genes: SLC7A6
   Evidence: PMID 14770309, 14770310
   MetaNetX MNXR105836 Closed in the default model.

887. MAR05694
   glutamine [cytosol] + Na+ [extracellular] + tyrosine [extracellular] → glutamine [extracellular] + Na+ [cytosol] + tyrosine [cytosol]
   Genes: SLC7A6
   Evidence: PMID 14770309, 14770310
   MetaNetX MNXR105706 Closed in the default model.

888. MAR05840
   glutamine [extracellular] + histidine [cytosol] + Na+ [extracellular] → glutamine [cytosol] + histidine [extracellular] + Na+ [cytosol]
   Genes: SLC7A6
   Evidence: PMID 14770309, 14770310
   MetaNetX MNXR105837 Closed in the default model.

889. MAR05724
   glutamine [cytosol] + leucine [extracellular] + Na+ [extracellular] → glutamine [extracellular] + leucine [cytosol] + Na+ [cytosol]
   Genes: SLC7A6
   Evidence: PMID 14770309, 14770310
   MetaNetX MNXR105731 Closed in the default model.

890. MAR05841
   citrulline [cytosol] + glutamine [extracellular] + Na+ [extracellular] → citrulline [extracellular] + glutamine [cytosol] + Na+ [cytosol]
   Genes: SLC7A6
   Evidence: PMID 14770309, 14770310
   MetaNetX MNXR105838 Closed in the default model.

891. MAR04995
   citrulline [extracellular] + H+ [extracellular] + ornithine [cytosol] → citrulline [cytosol] + H+ [cytosol] + ornithine [extracellular]
   Evidence: PMID 14770309, 14770310
   MetaNetX MNXR105405 Closed in the default model.

892. MAR04849
   citrulline [cytosol] → citrulline [extracellular]
   Genes: SLC7A2
   Evidence: PMID 14770310, 11004451, 15465786, 16082501, 17466261, 7718542, 10049700, 10072483, 10391915, 10574970, 11311135, 11389679, 11557028, 11564694, 11742812, 11827462, 12117417, 12824232, 14574404, 7690540, 9751058, 9759917, 12883891, 16288981, 1904693, 4424190, 6432599, 9868191
   MetaNetX MNXR96735 Closed in the default model.

893. MAR05971
   citrulline [extracellular] + glycine [cytosol] → citrulline [cytosol] + glycine [extracellular]
   Genes: SLC7A9 and SLC7A6 and SLC3A1
   Evidence: PMID 14770309, 14770310
   MetaNetX MNXR105965 Closed in the default model.

894. MAR05581
   citrulline [cytosol] + lysine [extracellular] → citrulline [extracellular] + lysine [cytosol]
   Genes: SLC7A6 or SLC7A5
   Evidence: PMID 14770309, 14770310
   MetaNetX MNXR105609 Closed in the default model.

895. MAR05972
   alanine [cytosol] + citrulline [extracellular] → alanine [extracellular] + citrulline [cytosol]
   Genes: SLC7A9 and SLC7A6 and SLC3A1
   Evidence: PMID 14770309, 14770310
   MetaNetX MNXR105966 Closed in the default model.

896. MAR05586
   citrulline [cytosol] + histidine [extracellular] → citrulline [extracellular] + histidine [cytosol]
   Genes: SLC7A6 or SLC7A5
   Evidence: PMID 14770309, 14770310
   MetaNetX MNXR105613 Closed in the default model.

897. MAR05973
   citrulline [extracellular] + glutamine [cytosol] → citrulline [cytosol] + glutamine [extracellular]
   Genes: SLC7A9 and SLC7A6 and SLC3A1
   Evidence: PMID 14770309, 14770310
   MetaNetX MNXR105967 Closed in the default model.

898. MAR05831
   citrulline [cytosol] + glycine [extracellular] + Na+ [extracellular] → citrulline [extracellular] + glycine [cytosol] + Na+ [cytosol]
   Genes: SLC7A6
   Evidence: PMID 14770309, 14770310
   MetaNetX MNXR105828 Closed in the default model.

899. MAR05974
   citrulline [extracellular] + serine [cytosol] → citrulline [cytosol] + serine [extracellular]
   Genes: SLC7A9 and SLC7A6 and SLC3A1
   Evidence: PMID 14770309, 14770310
   MetaNetX MNXR105968 Closed in the default model.

900. MAR05846
   citrulline [cytosol] + Na+ [extracellular] + serine [extracellular] → citrulline [extracellular] + Na+ [cytosol] + serine [cytosol]
   Genes: SLC7A6
   Evidence: PMID 14770309, 14770310
   MetaNetX MNXR105842 Closed in the default model.

901. MAR05975
   citrulline [extracellular] + methionine [cytosol] → citrulline [cytosol] + methionine [extracellular]
   Genes: SLC7A9 and SLC7A6 and SLC3A1
   Evidence: PMID 14770309, 14770310
   MetaNetX MNXR105969 Closed in the default model.

902. MAR05851
   citrulline [cytosol] + methionine [extracellular] + Na+ [extracellular] → citrulline [extracellular] + methionine [cytosol] + Na+ [cytosol]
   Genes: SLC7A6
   Evidence: PMID 14770309, 14770310
   MetaNetX MNXR105847 Closed in the default model.

903. MAR05976
   citrulline [extracellular] + tryptophan [cytosol] → citrulline [cytosol] + tryptophan [extracellular]
   Genes: SLC7A9 and SLC7A6 and SLC3A1
   Evidence: PMID 14770309, 14770310
   MetaNetX MNXR105970 Closed in the default model.

904. MAR05856
   citrulline [cytosol] + Na+ [extracellular] + tryptophan [extracellular] → citrulline [extracellular] + Na+ [cytosol] + tryptophan [cytosol]
   Genes: SLC7A6
   Evidence: PMID 14770309, 14770310
   MetaNetX MNXR105852 Closed in the default model.

905. MAR05977
   citrulline [extracellular] + phenylalanine [cytosol] → citrulline [cytosol] + phenylalanine [extracellular]
   Genes: SLC7A9 and SLC7A6 and SLC3A1
   Evidence: PMID 14770309, 14770310
   MetaNetX MNXR105971 Closed in the default model.

906. MAR05861
   citrulline [cytosol] + Na+ [extracellular] + phenylalanine [extracellular] → citrulline [extracellular] + Na+ [cytosol] + phenylalanine [cytosol]
   Genes: SLC7A6
   Evidence: PMID 14770309, 14770310
   MetaNetX MNXR105857 Closed in the default model.

907. MAR05978
   citrulline [extracellular] + tyrosine [cytosol] → citrulline [cytosol] + tyrosine [extracellular]
   Genes: SLC7A9 and SLC7A6 and SLC3A1
   Evidence: PMID 14770309, 14770310
   MetaNetX MNXR105972 Closed in the default model.

908. MAR05866
   citrulline [cytosol] + Na+ [extracellular] + tyrosine [extracellular] → citrulline [extracellular] + Na+ [cytosol] + tyrosine [cytosol]
   Genes: SLC7A6
   Evidence: PMID 14770309, 14770310
   MetaNetX MNXR105862 Closed in the default model.

909. MAR05979
   citrulline [extracellular] + cysteine [cytosol] → citrulline [cytosol] + cysteine [extracellular]
   Genes: SLC7A9 and SLC7A6 and SLC3A1
   Evidence: PMID 14770309, 14770310
   MetaNetX MNXR105973 Closed in the default model.

910. MAR05871
   citrulline [cytosol] + cysteine [extracellular] + Na+ [extracellular] → citrulline [extracellular] + cysteine [cytosol] + Na+ [cytosol]
   Genes: SLC7A6
   Evidence: PMID 14770309, 14770310
   MetaNetX MNXR105867 Closed in the default model.

911. MAR05980
   citrulline [extracellular] + leucine [cytosol] → citrulline [cytosol] + leucine [extracellular]
   Genes: SLC7A9 and SLC7A6 and SLC3A1
   Evidence: PMID 14770309, 14770310
   MetaNetX MNXR105974 Closed in the default model.

912. MAR05876
   citrulline [cytosol] + leucine [extracellular] + Na+ [extracellular] → citrulline [extracellular] + leucine [cytosol] + Na+ [cytosol]
   Genes: SLC7A6
   Evidence: PMID 14770309, 14770310
   MetaNetX MNXR105872 Closed in the default model.

913. MAR05981
   citrulline [extracellular] + proline [cytosol] → citrulline [cytosol] + proline [extracellular]
   Genes: SLC7A9 and SLC7A6 and SLC3A1
   Evidence: PMID 14770309, 14770310
   MetaNetX MNXR105975 Closed in the default model.

914. MAR05881
   citrulline [cytosol] + Na+ [extracellular] + proline [extracellular] → citrulline [extracellular] + Na+ [cytosol] + proline [cytosol]
   Genes: SLC7A6
   Evidence: PMID 14770309, 14770310
   MetaNetX MNXR105877 Closed in the default model.

915. MAR05982
   asparagine [cytosol] + citrulline [extracellular] → asparagine [extracellular] + citrulline [cytosol]
   Genes: SLC7A9 and SLC7A6 and SLC3A1
   Evidence: PMID 14770309, 14770310
   MetaNetX MNXR105976 Closed in the default model.

916. MAR05891
   citrulline [cytosol] + Na+ [extracellular] + valine [extracellular] → citrulline [extracellular] + Na+ [cytosol] + valine [cytosol]
   Genes: SLC7A6
   Evidence: PMID 14770309, 14770310
   MetaNetX MNXR105887 Closed in the default model.

917. MAR05983
   citrulline [extracellular] + valine [cytosol] → citrulline [cytosol] + valine [extracellular]
   Genes: SLC7A9 and SLC7A6 and SLC3A1
   Evidence: PMID 14770309, 14770310
   MetaNetX MNXR105977 Closed in the default model.

918. MAR05896
   citrulline [cytosol] + Na+ [extracellular] + threonine [extracellular] → citrulline [extracellular] + Na+ [cytosol] + threonine [cytosol]
   Genes: SLC7A6
   Evidence: PMID 14770309, 14770310
   MetaNetX MNXR105892 Closed in the default model.

919. MAR05984
   citrulline [extracellular] + threonine [cytosol] → citrulline [cytosol] + threonine [extracellular]
   Genes: SLC7A9 and SLC7A6 and SLC3A1
   Evidence: PMID 14770309, 14770310
   MetaNetX MNXR105978 Closed in the default model.

920. MAR05901
   citrulline [cytosol] + homoserine [extracellular] + Na+ [extracellular] → citrulline [extracellular] + homoserine [cytosol] + Na+ [cytosol]
   Genes: SLC7A6
   Evidence: PMID 14770309, 14770310
   MetaNetX MNXR105897 Closed in the default model.

921. MAR05985
   citrulline [extracellular] + homoserine [cytosol] → citrulline [cytosol] + homoserine [extracellular]
   Genes: SLC7A9 and SLC7A6 and SLC3A1
   Evidence: PMID 14770309, 14770310
   MetaNetX MNXR105979 Closed in the default model.

922. MAR05906
   citrulline [cytosol] + isoleucine [extracellular] + Na+ [extracellular] → citrulline [extracellular] + isoleucine [cytosol] + Na+ [cytosol]
   Genes: SLC7A6
   Evidence: PMID 14770309, 14770310
   MetaNetX MNXR105902 Closed in the default model.

923. MAR05986
   citrulline [extracellular] + isoleucine [cytosol] → citrulline [cytosol] + isoleucine [extracellular]
   Genes: SLC7A9 and SLC7A6 and SLC3A1
   Evidence: PMID 14770309, 14770310
   MetaNetX MNXR105980 Closed in the default model.

924. MAR06305
   citrulline [cytosol] + H+ [cytosol] + lysine [mitochondria] → citrulline [mitochondria] + H+ [mitochondria] + lysine [cytosol]
   Genes: SLC25A2
   Evidence: PMID 14598172
   MetaNetX MNXR106278 Closed in the default model.

925. MAR06306
   citrulline [mitochondria] + lysine [cytosol] + H+ [inner mitochondria] → citrulline [cytosol] + H+ [mitochondria] + lysine [mitochondria]
   Genes: SLC25A2
   Evidence: PMID 14598172
   MetaNetX MNXR106289 Closed in the default model.

926. MAR06315
   citrulline [cytosol] + histidine [mitochondria] + H+ [inner mitochondria] → citrulline [mitochondria] + H+ [mitochondria] + histidine [cytosol]
   Genes: SLC25A2
   Evidence: PMID 14598172
   MetaNetX MNXR106288 Closed in the default model.

927. MAR06316
   citrulline [mitochondria] + histidine [cytosol] + H+ [inner mitochondria] → citrulline [cytosol] + H+ [mitochondria] + histidine [mitochondria]
   Genes: SLC25A2
   Evidence: PMID 14598172
   MetaNetX MNXR106291 Closed in the default model.

928. MAR06318
   citrulline [cytosol] + H+ [cytosol] + ornithine [mitochondria] → citrulline [mitochondria] + H+ [mitochondria] + ornithine [cytosol]
   Genes: SLC25A15 or SLC25A2
   Evidence: PMID 14598172 Closed in the default model.

929. MAR06317
   citrulline [mitochondria] + ornithine [cytosol] + H+ [inner mitochondria] → citrulline [cytosol] + H+ [mitochondria] + ornithine [mitochondria]
   Genes: SLC25A15 or SLC25A2
   Evidence: PMID 14598172 Closed in the default model.

930. Amino Acid-Polyamine-Organocation (Apc) Tcdb:2.A.3.8.15
   citrulline [cytosol] + ornithine [extracellular] ⇌ citrulline [extracellular] + ornithine [cytosol]
   Genes: SLC7A9
   Evidence: PMID 14770309, 14770310
   MetaNetX MNXR105405

931. MAR05829
   glycine [extracellular] + Na+ [extracellular] + ornithine [cytosol] → glycine [cytosol] + Na+ [cytosol] + ornithine [extracellular]
   Genes: SLC7A6
   Evidence: PMID 14770309, 14770310
   MetaNetX MNXR105826 Closed in the default model.

932. MAR05632
   glycine [cytosol] + Na+ [extracellular] + serine [extracellular] → glycine [extracellular] + Na+ [cytosol] + serine [cytosol]
   Genes: SLC7A6 or SLC7A5
   Evidence: PMID 14770309, 14770310
   MetaNetX MNXR105649 Closed in the default model.

933. MAR05589
   glycine [extracellular] + Na+ [extracellular] + serine [cytosol] → glycine [cytosol] + Na+ [cytosol] + serine [extracellular]
   Genes: SLC7A6 or SLC7A5
   Evidence: PMID 14770309, 14770310
   MetaNetX MNXR105616 Closed in the default model.

934. MAR05647
   glycine [cytosol] + methionine [extracellular] + Na+ [extracellular] → glycine [extracellular] + methionine [cytosol] + Na+ [cytosol]
   Genes: SLC7A6 or SLC7A5
   Evidence: PMID 14770309, 14770310
   MetaNetX MNXR105659 Closed in the default model.

935. MAR05590
   glycine [extracellular] + methionine [cytosol] + Na+ [extracellular] → glycine [cytosol] + methionine [extracellular] + Na+ [cytosol]
   Genes: SLC7A6 or SLC7A5
   Evidence: PMID 14770309, 14770310
   MetaNetX MNXR105617 Closed in the default model.

936. MAR05662
   glycine [cytosol] + Na+ [extracellular] + tryptophan [extracellular] → glycine [extracellular] + Na+ [cytosol] + tryptophan [cytosol]
   Genes: SLC7A6 or SLC7A5
   Evidence: PMID 14770309, 14770310
   MetaNetX MNXR105674 Closed in the default model.

937. MAR05591
   glycine [extracellular] + Na+ [extracellular] + tryptophan [cytosol] → glycine [cytosol] + Na+ [cytosol] + tryptophan [extracellular]
   Genes: SLC7A6 or SLC7A5
   Evidence: PMID 14770309, 14770310
   MetaNetX MNXR105618 Closed in the default model.

938. MAR05677
   glycine [cytosol] + Na+ [extracellular] + phenylalanine [extracellular] → glycine [extracellular] + Na+ [cytosol] + phenylalanine [cytosol]
   Genes: SLC7A6
   Evidence: PMID 14770309, 14770310
   MetaNetX MNXR105689 Closed in the default model.

939. MAR05592
   glycine [extracellular] + Na+ [extracellular] + phenylalanine [cytosol] → glycine [cytosol] + Na+ [cytosol] + phenylalanine [extracellular]
   Genes: SLC7A6 or SLC7A5
   Evidence: PMID 14770309, 14770310
   MetaNetX MNXR105619 Closed in the default model.

940. MAR05692
   glycine [cytosol] + Na+ [extracellular] + tyrosine [extracellular] → glycine [extracellular] + Na+ [cytosol] + tyrosine [cytosol]
   Genes: SLC7A6
   Evidence: PMID 14770309, 14770310
   MetaNetX MNXR105704 Closed in the default model.

941. MAR05593
   glycine [extracellular] + Na+ [extracellular] + tyrosine [cytosol] → glycine [cytosol] + Na+ [cytosol] + tyrosine [extracellular]
   Genes: SLC7A6 or SLC7A5
   Evidence: PMID 14770309, 14770310
   MetaNetX MNXR105620 Closed in the default model.

942. MAR05722
   glycine [cytosol] + leucine [extracellular] + Na+ [extracellular] → glycine [extracellular] + leucine [cytosol] + Na+ [cytosol]
   Genes: SLC7A6
   Evidence: PMID 14770309, 14770310
   MetaNetX MNXR105729 Closed in the default model.

943. MAR05594
   cysteine [cytosol] + glycine [extracellular] + Na+ [extracellular] → cysteine [extracellular] + glycine [cytosol] + Na+ [cytosol]
   Genes: SLC7A6 or SLC7A5
   Evidence: PMID 14770309, 14770310
   MetaNetX MNXR105621 Closed in the default model.

944. MAR05718
   cysteine [extracellular] + Na+ [extracellular] + valine [cytosol] → cysteine [cytosol] + Na+ [cytosol] + valine [extracellular]
   Genes: SLC7A6
   Evidence: PMID 14770309, 14770310
   MetaNetX MNXR105726 Closed in the default model.

945. MAR05639
   cysteine [cytosol] + Na+ [extracellular] + serine [extracellular] → cysteine [extracellular] + Na+ [cytosol] + serine [cytosol]
   Genes: SLC7A6 or SLC1A5 or SLC1A4
   Evidence: PMID 14770309, 14770310
   MetaNetX MNXR104334 Closed in the default model.

946. MAR05719
   cysteine [extracellular] + Na+ [extracellular] + threonine [cytosol] → cysteine [cytosol] + Na+ [cytosol] + threonine [extracellular]
   Genes: SLC7A6 or SLC1A5 or SLC1A4 or SLC7A11
   Evidence: PMID 14770309, 14770310
   MetaNetX MNXR97015 Closed in the default model.

947. MAR05654
   cysteine [cytosol] + methionine [extracellular] + Na+ [extracellular] → cysteine [extracellular] + methionine [cytosol] + Na+ [cytosol]
   Genes: SLC7A6 or SLC7A5
   Evidence: PMID 14770309, 14770310
   MetaNetX MNXR105666 Closed in the default model.

948. MAR05720
   cysteine [extracellular] + homoserine [cytosol] + Na+ [extracellular] → cysteine [cytosol] + homoserine [extracellular] + Na+ [cytosol]
   Genes: SLC7A6
   Evidence: PMID 14770309, 14770310
   MetaNetX MNXR105727 Closed in the default model.

949. MAR05669
   cysteine [cytosol] + Na+ [extracellular] + tryptophan [extracellular] → cysteine [extracellular] + Na+ [cytosol] + tryptophan [cytosol]
   Genes: SLC7A6 or SLC7A5
   Evidence: PMID 14770309, 14770310
   MetaNetX MNXR105681 Closed in the default model.

950. MAR05721
   cysteine [extracellular] + isoleucine [cytosol] + Na+ [extracellular] → cysteine [cytosol] + isoleucine [extracellular] + Na+ [cytosol]
   Genes: SLC7A6
   Evidence: PMID 14770309, 14770310
   MetaNetX MNXR105728 Closed in the default model.

951. MAR05684
   cysteine [cytosol] + Na+ [extracellular] + phenylalanine [extracellular] → cysteine [extracellular] + Na+ [cytosol] + phenylalanine [cytosol]
   Genes: SLC7A6
   Evidence: PMID 14770309, 14770310
   MetaNetX MNXR105696 Closed in the default model.

952. MAR05867
   cysteine [extracellular] + lysine [cytosol] + Na+ [extracellular] → cysteine [cytosol] + lysine [extracellular] + Na+ [cytosol]
   Genes: SLC7A6
   Evidence: PMID 14770309, 14770310
   MetaNetX MNXR105863 Closed in the default model.

953. MAR05699
   cysteine [cytosol] + Na+ [extracellular] + tyrosine [extracellular] → cysteine [extracellular] + Na+ [cytosol] + tyrosine [cytosol]
   Genes: SLC7A6
   Evidence: PMID 14770309, 14770310
   MetaNetX MNXR105711 Closed in the default model.

954. MAR05869
   cysteine [extracellular] + Na+ [extracellular] + ornithine [cytosol] → cysteine [cytosol] + Na+ [cytosol] + ornithine [extracellular]
   Genes: SLC7A6
   Evidence: PMID 14770309, 14770310
   MetaNetX MNXR105865 Closed in the default model.

955. MAR05730
   cysteine [cytosol] + leucine [extracellular] + Na+ [extracellular] → cysteine [extracellular] + leucine [cytosol] + Na+ [cytosol]
   Genes: SLC7A6
   Evidence: PMID 14770309, 14770310
   MetaNetX MNXR105737 Closed in the default model.

956. MAR05870
   cysteine [extracellular] + histidine [cytosol] + Na+ [extracellular] → cysteine [cytosol] + histidine [extracellular] + Na+ [cytosol]
   Genes: SLC7A6
   Evidence: PMID 14770309, 14770310
   MetaNetX MNXR105866 Closed in the default model.

957. MAR05745
   cysteine [cytosol] + Na+ [extracellular] + proline [extracellular] → cysteine [extracellular] + Na+ [cytosol] + proline [cytosol]
   Genes: SLC7A6
   Evidence: PMID 14770309, 14770310
   MetaNetX MNXR105752 Closed in the default model.

958. MAR06377
   cysteine [extracellular] + Na+ [extracellular] → cysteine [cytosol] + Na+ [cytosol]
   Genes: SLC6A15 or SLC1A5 or SLC1A4 or SLC38A4 or SLC6A19 or SLC6A14
   Evidence: PMID 12845534, 10823827, 11452978, 15632147
   MetaNetX MNXR97028 Closed in the default model.

959. MAR05775
   cysteine [cytosol] + Na+ [extracellular] + valine [extracellular] → cysteine [extracellular] + Na+ [cytosol] + valine [cytosol]
   Genes: SLC7A6
   Evidence: PMID 14770309, 14770310
   MetaNetX MNXR105777 Closed in the default model.

960. MAR09599
   chloride [extracellular] + cysteine [extracellular] + 2 Na+ [extracellular] → chloride [cytosol] + cysteine [cytosol] + 2 Na+ [cytosol]
   Genes: SLC6A9 or SLC6A14 Closed in the default model.

961. MAR05790
   cysteine [cytosol] + Na+ [extracellular] + threonine [extracellular] → cysteine [extracellular] + Na+ [cytosol] + threonine [cytosol]
   Genes: SLC7A6 or SLC1A5 or SLC1A4
   Evidence: PMID 14770309, 14770310
   MetaNetX MNXR104838 Closed in the default model.

962. Transport of L-Cysteine with Symport of Sodium And Antiport of Proton by Snat5 Transporter
   cysteine [extracellular] + H+ [cytosol] + Na+ [extracellular] → cysteine [cytosol] + H+ [extracellular] + Na+ [cytosol]
   Genes: SLC38A5
   Evidence: PMID 12845534, 4652039, 18195088
   MetaNetX MNXR97010 Closed in the default model.

963. MAR05805
   cysteine [cytosol] + homoserine [extracellular] + Na+ [extracellular] → cysteine [extracellular] + homoserine [cytosol] + Na+ [cytosol]
   Genes: SLC7A6
   Evidence: PMID 14770309, 14770310
   MetaNetX MNXR105802 Closed in the default model.

964. Cysteine Transport by B0At3
   chloride [extracellular] + cysteine [extracellular] + Na+ [extracellular] → chloride [cytosol] + cysteine [cytosol] + Na+ [cytosol]
   Genes: CLTRN and SLC6A18 Closed in the default model.

965. MAR05820
   cysteine [cytosol] + isoleucine [extracellular] + Na+ [extracellular] → cysteine [extracellular] + isoleucine [cytosol] + Na+ [cytosol]
   Genes: SLC7A6
   Evidence: PMID 14770309, 14770310
   MetaNetX MNXR105817 Closed in the default model.

966. MAR05092
   isoleucine [cytosol] → isoleucine [extracellular]
   Genes: (SLC7A8 and SLC3A2) or SLC7A2 or SLC7A5 or SLC36A1 or SLC7A1 or SLC43A1 or SLC7A7 or SLC7A3 or SLC43A2
   Evidence: PMID 12930836, 16288981, 911815, 10049700, 10574970, 11389679, 11557028, 11564694, 12824232, 14574404
   MetaNetX MNXR100824 Closed in the default model.

967. MAR05316
   isoleucine [extracellular] + Na+ [extracellular] → isoleucine [cytosol] + Na+ [cytosol]
   Genes: SLC6A15 or SLC6A19 or SLC6A14
   Evidence: PMID 12930836, 17322374
   MetaNetX MNXR100823 Closed in the default model.

968. MAR05511
   isoleucine [cytosol] + serine [extracellular] → isoleucine [extracellular] + serine [cytosol]
   Genes: SLC7A5
   Evidence: PMID 14770309, 14770310
   MetaNetX MNXR105550 Closed in the default model.

969. MAR05577
   homoserine [cytosol] + isoleucine [extracellular] → homoserine [extracellular] + isoleucine [cytosol]
   Genes: SLC7A5
   Evidence: PMID 14770309, 14770310
   MetaNetX MNXR105606 Closed in the default model.

970. MAR05797
   glycine [cytosol] + homoserine [extracellular] + Na+ [extracellular] → glycine [extracellular] + homoserine [cytosol] + Na+ [cytosol]
   Genes: SLC7A6
   Evidence: PMID 14770309, 14770310
   MetaNetX MNXR105794 Closed in the default model.

971. MAR05595
   glycine [extracellular] + leucine [cytosol] + Na+ [extracellular] → glycine [cytosol] + leucine [extracellular] + Na+ [cytosol]
   Genes: SLC7A6 or SLC7A5
   Evidence: PMID 14770309, 14770310
   MetaNetX MNXR105622 Closed in the default model.

972. MAR05737
   glycine [cytosol] + Na+ [extracellular] + proline [extracellular] → glycine [extracellular] + Na+ [cytosol] + proline [cytosol]
   Genes: SLC7A6
   Evidence: PMID 14770309, 14770310
   MetaNetX MNXR105744 Closed in the default model.

973. MAR05596
   glycine [extracellular] + Na+ [extracellular] + proline [cytosol] → glycine [cytosol] + Na+ [cytosol] + proline [extracellular]
   Genes: SLC7A6 or SLC7A5
   Evidence: PMID 14770309, 14770310
   MetaNetX MNXR105623 Closed in the default model.

974. MAR05767
   glycine [cytosol] + Na+ [extracellular] + valine [extracellular] → glycine [extracellular] + Na+ [cytosol] + valine [cytosol]
   Genes: SLC7A6
   Evidence: PMID 14770309, 14770310
   MetaNetX MNXR105769 Closed in the default model.

975. MAR05598
   glycine [extracellular] + Na+ [extracellular] + valine [cytosol] → glycine [cytosol] + Na+ [cytosol] + valine [extracellular]
   Genes: SLC7A6 or SLC7A5
   Evidence: PMID 14770309, 14770310
   MetaNetX MNXR105625 Closed in the default model.

976. MAR05782
   glycine [cytosol] + Na+ [extracellular] + threonine [extracellular] → glycine [extracellular] + Na+ [cytosol] + threonine [cytosol]
   Genes: SLC7A6
   Evidence: PMID 14770309, 14770310
   MetaNetX MNXR105784 Closed in the default model.

977. MAR05599
   glycine [extracellular] + Na+ [extracellular] + threonine [cytosol] → glycine [cytosol] + Na+ [cytosol] + threonine [extracellular]
   Genes: SLC7A6 or SLC7A5
   Evidence: PMID 14770309, 14770310
   MetaNetX MNXR105626 Closed in the default model.

978. MAR05812
   glycine [cytosol] + isoleucine [extracellular] + Na+ [extracellular] → glycine [extracellular] + isoleucine [cytosol] + Na+ [cytosol]
   Genes: SLC7A6
   Evidence: PMID 14770309, 14770310
   MetaNetX MNXR105809 Closed in the default model.

979. MAR05600
   glycine [extracellular] + homoserine [cytosol] + Na+ [extracellular] → glycine [cytosol] + homoserine [extracellular] + Na+ [cytosol]
   Genes: SLC7A6 or SLC7A5
   Evidence: PMID 14770309, 14770310
   MetaNetX MNXR105627 Closed in the default model.

980. MAR05907
   glycine [cytosol] + lysine [extracellular] → glycine [extracellular] + lysine [cytosol]
   Genes: SLC7A9 and SLC7A6 and SLC3A1
   Evidence: PMID 14770309, 14770310
   MetaNetX MNXR105903

981. MAR05601
   glycine [extracellular] + isoleucine [cytosol] + Na+ [extracellular] → glycine [cytosol] + isoleucine [extracellular] + Na+ [cytosol]
   Genes: SLC7A6 or SLC7A5
   Evidence: PMID 14770309, 14770310
   MetaNetX MNXR105628 Closed in the default model.

982. MAR05939
   glycine [cytosol] + ornithine [extracellular] → glycine [extracellular] + ornithine [cytosol]
   Genes: SLC7A9 and SLC7A6 and SLC3A1
   Evidence: PMID 14770309, 14770310
   MetaNetX MNXR105935

983. MAR05827
   glycine [extracellular] + lysine [cytosol] + Na+ [extracellular] → glycine [cytosol] + lysine [extracellular] + Na+ [cytosol]
   Genes: SLC7A6
   Evidence: PMID 14770309, 14770310
   MetaNetX MNXR105824 Closed in the default model.

984. MAR05955
   glycine [cytosol] + histidine [extracellular] → glycine [extracellular] + histidine [cytosol]
   Genes: SLC7A9 and SLC7A6 and SLC3A1
   Evidence: PMID 14770309, 14770310
   MetaNetX MNXR105949 Closed in the default model.

985. MAR05830
   glycine [extracellular] + histidine [cytosol] + Na+ [extracellular] → glycine [cytosol] + histidine [extracellular] + Na+ [cytosol]
   Genes: SLC7A6
   Evidence: PMID 14770309, 14770310
   MetaNetX MNXR105827 Closed in the default model.

986. MAR07737
   ATP [cytosol] + 3 glycine [cytosol] + H2O [cytosol] → ADP [cytosol] + 3 glycine [extracellular] + H+ [cytosol] + Pi [cytosol]
   Genes: SLC32A1
   MetaNetX MNXR100366 Closed in the default model.

987. MAR06371
   glycine [extracellular] + H+ [extracellular] → glycine [cytosol] + H+ [cytosol]
   Genes: SLC36A1 or SLC36A4 or SLC36A3 or SLC36A2
   Evidence: PMID 12748860
   Rhea 28901, 28899; MetaNetX MNXR100368 Closed in the default model.

988. MAR05124
   glycine [cytosol] → glycine [mitochondria]
   Genes: SLC25A38
   Evidence: PMID 27476175
   MetaNetX MNXR100371 Closed in the default model.

989. MAR03848
   glycine [cytosol] ⇌ glycine [peroxisome]
   MetaNetX MNXR100371

990. Secretion of Glycine  via Secretory Vesicle (ATP Driven)
   ATP [cytosol] + glycine [cytosol] + H2O [cytosol] → ADP [cytosol] + glycine [extracellular] + H+ [cytosol] + Pi [cytosol]
   Genes: SLC32A1
   Evidence: PMID 12750892, 15383652
   MetaNetX MNXR100366 Closed in the default model.

991. MAR07644
   D-alanine [cytosol] + glycine [extracellular] → D-alanine [extracellular] + glycine [cytosol]
   Genes: SLC7A10 and SLC3A2
   MetaNetX MNXR95686 Closed in the default model.

992. MAR07643
   D-alanine [cytosol] + glutamine [extracellular] ⇌ D-alanine [extracellular] + glutamine [cytosol]
   Genes: SLC7A10 and SLC3A2
   MetaNetX MNXR95685

993. MAR07645
   D-alanine [extracellular] + H+ [extracellular] → D-alanine [cytosol] + H+ [cytosol]
   Genes: SLC36A1
   Rhea 28905, 28903; MetaNetX MNXR97135 Closed in the default model.

994. MAR07646
   D-alanine [cytosol] → D-alanine [peroxisome]
   Genes: SLC36A1
   MetaNetX MNXR95702 Closed in the default model.

995. MAR09190
   D-alanine [extracellular] → D-alanine [cytosol]
   Genes: SLC7A10 and SLC3A2 Closed in the default model.

996. MAR05739
   glutamine [cytosol] + Na+ [extracellular] + proline [extracellular] → glutamine [extracellular] + Na+ [cytosol] + proline [cytosol]
   Genes: SLC7A6
   Evidence: PMID 14770309, 14770310
   MetaNetX MNXR105746 Closed in the default model.

997. MAR06380
   glutamine [extracellular] + H+ [cytosol] + Na+ [extracellular] → glutamine [cytosol] + H+ [extracellular] + Na+ [cytosol]
   Genes: SLC38A5 or SLC38A1 or SLC38A2 or SLC38A4 or SLC6A14
   Evidence: PMID 12845534
   MetaNetX MNXR100261 Closed in the default model.

998. MAR05769
   glutamine [cytosol] + Na+ [extracellular] + valine [extracellular] → glutamine [extracellular] + Na+ [cytosol] + valine [cytosol]
   Genes: SLC7A6
   Evidence: PMID 14770309, 14770310
   MetaNetX MNXR105771 Closed in the default model.

999. MAR08733
   D-serine [cytosol] + glutamine [extracellular] → D-serine [extracellular] + glutamine [cytosol]
   Genes: SLC7A10 and SLC3A2
   MetaNetX MNXR104336 Closed in the default model.

1000. MAR09191
   D-serine [extracellular] → D-serine [cytosol]
   Genes: SLC7A10 and SLC3A2
   Rhea 29457, 29455 Closed in the default model.

1001. MAR08734
   D-serine [cytosol] + glycine [extracellular] → D-serine [extracellular] + glycine [cytosol]
   Genes: SLC7A10 and SLC3A2
   MetaNetX MNXR104337 Closed in the default model.

1002. Hydrolysis of Glycylproline
   H2O + L-Prolinylglycine ⇌ glycine + proline  (cytosol)
   Genes: PEPD
   Evidence: PMID 15552267
   MetaNetX MNXR95829

1003. Hydrolysis of Glycylleucine
   H2O + Glycylleucine ⇌ glycine + leucine  (cytosol)
   Genes: DPEP1 or CNDP2
   Evidence: PMID 4074331, 964683
   MetaNetX MNXR100349

1004. Hydrolysis of Prolylglycine
   H2O + Glycylproline ⇌ glycine + proline  (cytosol)
   Genes: PEPD
   Evidence: PMID 14580160, 2317925, 18340504
   MetaNetX MNXR100360

1005. MAR05087
   proline [cytosol] → proline [extracellular]
   Genes: SLC7A2 or SLC7A8 or SLC7A5 or SLC36A1 or SLC7A1 or SLC43A1 or SLC7A7 or SLC7A3 or SLC43A2
   Evidence: PMID 12930836, 16288981, 911815, 10049700, 10574970, 11389679, 11557028, 11564694, 12824232, 14574404
   MetaNetX MNXR103211 Closed in the default model.

1006. MAR05322
   Na+ [extracellular] + proline [extracellular] → Na+ [cytosol] + proline [cytosol]
   Genes: SLC6A7 or SLC6A15 or SLC38A1 or SLC38A2 or SLC38A4 or SLC6A20
   Evidence: PMID 12845534, 10823827, 11452978, 15632147
   MetaNetX MNXR103197 Closed in the default model.

1007. MAR05506
   proline [cytosol] + serine [extracellular] → proline [extracellular] + serine [cytosol]
   Genes: SLC7A5
   Evidence: PMID 14770309, 14770310
   MetaNetX MNXR105545 Closed in the default model.

1008. MAR05517
   methionine [cytosol] + proline [extracellular] → methionine [extracellular] + proline [cytosol]
   Genes: SLC7A5
   Evidence: PMID 14770309, 14770310
   MetaNetX MNXR105555 Closed in the default model.

1009. MAR05324
   methionine [extracellular] + Na+ [extracellular] → methionine [cytosol] + Na+ [cytosol]
   Genes: SLC6A15 or SLC38A1 or SLC38A2 or SLC38A4 or SLC6A19 or SLC22A5 or SLC6A14
   Evidence: PMID 12845534
   MetaNetX MNXR101492 Closed in the default model.

1010. MAR05073
   methionine [cytosol] → methionine [extracellular]
   Genes: (SLC7A8 and SLC3A2) or SLC7A2 or SLC7A5 or SLC36A1 or SLC7A1 or SLC43A1 or SLC7A7 or SLC7A3 or SLC43A2
   Evidence: PMID 12930836, 16288981, 911815, 10049700, 10574970, 11389679, 11557028, 11564694, 12824232, 14574404
   MetaNetX MNXR101493 Closed in the default model.

1011. MAR05516
   leucine [cytosol] + methionine [extracellular] ⇌ leucine [extracellular] + methionine [cytosol]
   Genes: SLC7A5 and SLC3A2
   Evidence: PMID 14770309, 14770310
   MetaNetX MNXR101477

1012. MAR05561
   homoserine [cytosol] + leucine [extracellular] → homoserine [extracellular] + leucine [cytosol]
   Genes: SLC7A5
   Evidence: PMID 14770309, 14770310
   MetaNetX MNXR105591 Closed in the default model.

1013. MAR05799
   glutamine [cytosol] + homoserine [extracellular] + Na+ [extracellular] → glutamine [extracellular] + homoserine [cytosol] + Na+ [cytosol]
   Genes: SLC7A6
   Evidence: PMID 14770309, 14770310
   MetaNetX MNXR105796 Closed in the default model.

1014. Transport of L-Glutamine by Atb0 Transporter
   chloride [extracellular] + glutamine [extracellular] + 2 Na+ [extracellular] → chloride [cytosol] + glutamine [cytosol] + 2 Na+ [cytosol]
   Genes: SLC6A14
   Evidence: PMID 18195088
   MetaNetX MNXR100248 Closed in the default model.

1015. MAR05784
   glutamine [cytosol] + Na+ [extracellular] + threonine [extracellular] → glutamine [extracellular] + Na+ [cytosol] + threonine [cytosol]
   Genes: SLC7A6 or SLC1A5
   Evidence: PMID 14770309, 14770310
   MetaNetX MNXR104839 Closed in the default model.

1016. Glutamine Transport by B0At3
   chloride [extracellular] + glutamine [extracellular] + Na+ [extracellular] → chloride [cytosol] + glutamine [cytosol] + Na+ [cytosol]
   Genes: CLTRN and SLC6A18 Closed in the default model.

1017. MAR05814
   glutamine [cytosol] + isoleucine [extracellular] + Na+ [extracellular] → glutamine [extracellular] + isoleucine [cytosol] + Na+ [cytosol]
   Genes: SLC7A6
   Evidence: PMID 14770309, 14770310
   MetaNetX MNXR105811 Closed in the default model.

1018. MAR05522
   isoleucine [cytosol] + methionine [extracellular] → isoleucine [extracellular] + methionine [cytosol]
   Genes: SLC7A5
   Evidence: PMID 14770309, 14770310
   MetaNetX MNXR105560 Closed in the default model.

1019. MAR05813
   alanine [cytosol] + isoleucine [extracellular] + Na+ [extracellular] → alanine [extracellular] + isoleucine [cytosol] + Na+ [cytosol]
   Genes: SLC7A6
   Evidence: PMID 14770309, 14770310
   MetaNetX MNXR105810 Closed in the default model.

1020. MAR05532
   isoleucine [cytosol] + tryptophan [extracellular] → isoleucine [extracellular] + tryptophan [cytosol]
   Genes: SLC7A5 or ABCA1
   Evidence: PMID 14770309, 14770310
   MetaNetX MNXR105570 Closed in the default model.

1021. MAR05815
   isoleucine [extracellular] + Na+ [extracellular] + serine [cytosol] → isoleucine [cytosol] + Na+ [cytosol] + serine [extracellular]
   Genes: SLC7A6
   Evidence: PMID 14770309, 14770310
   MetaNetX MNXR105812 Closed in the default model.

1022. MAR05541
   isoleucine [cytosol] + phenylalanine [extracellular] → isoleucine [extracellular] + phenylalanine [cytosol]
   Genes: SLC7A5 or ABCA1
   Evidence: PMID 14770309, 14770310
   MetaNetX MNXR100819 Closed in the default model.

1023. MAR05816
   isoleucine [extracellular] + methionine [cytosol] + Na+ [extracellular] → isoleucine [cytosol] + methionine [extracellular] + Na+ [cytosol]
   Genes: SLC7A6
   Evidence: PMID 14770309, 14770310
   MetaNetX MNXR105813 Closed in the default model.